P1_F1 (Mvgnu/glyclact): Transport, solvent extrusion
Organism: an organism or community that the file does not name
8 reactions and 10 genes.
The model file names no subsystems; reactions are grouped by the subsystem or pathway that their identifiers have in BiGG, VMH, KEGG or MetaCyc, so a group may be only a fragment of its pathway.

reaction | equation | compartment | EC | gene rule | PMID
FALDep: Formaldehyde extrusion pump | Formaldehyde [cytosol] + H+ [periplasm] -> Formaldehyde [extracellular space] + H+ [cytosol] | several | - | AFOLCCFP_03078 | -
FALDtpp2: Formaldehyde extrusion  pp | Formaldehyde [cytosol] + H+ [periplasm] -> Formaldehyde [periplasm] + H+ [cytosol] | several | - | AFOLCCFP_00682 or AFOLCCFP_02558 | -
INDOLEt5: Indole transport out via proton antiport  cytosolexternal | H+ [periplasm] + Indole [cytosol] -> H+ [cytosol] + Indole [extracellular space] | several | - | (AFOLCCFP_02570 and AFOLCCFP_03078 and AFOLCCFP_04136) or (AFOLCCFP_03482 and AFOLCCFP_03483 and AFOLCCFP_03484) | -
INDOLEt6: Indole transport out via proton antiport  periplasmexternal | H+ [periplasm] + Indole [periplasm] -> H+ [cytosol] + Indole [extracellular space] | several | - | (AFOLCCFP_02570 and AFOLCCFP_03078 and AFOLCCFP_04136) or (AFOLCCFP_03482 and AFOLCCFP_03483 and AFOLCCFP_03484) | -
PEALtabc: Phenylethanol extrusiont via ABC system | ATP [cytosol] + H2O [cytosol] + Phenylethyl alcohol [cytosol] -> ADP [cytosol] + H+ [cytosol] + Phenylethyl alcohol [extracellular space] + Phosphate [cytosol] | several | - | AFOLCCFP_03452 | -
TOLt5: Toluene  transport out via proton antiport  cytosolexternal | H+ [periplasm] + Toluene [cytosol] -> H+ [cytosol] + Toluene [extracellular space] | several | - | (AFOLCCFP_02570 and AFOLCCFP_03078 and AFOLCCFP_04136) or (AFOLCCFP_03482 and AFOLCCFP_03483 and AFOLCCFP_03484) | -
TOLt7: Toluene  transport out via proton antiport  cytosolperiplasm | H+ [periplasm] + Toluene [cytosol] -> H+ [cytosol] + Toluene [periplasm] | several | - | AFOLCCFP_04436 | -
TOLt6: Toluene transport out via proton antiport  periplasmexternal | H+ [periplasm] + Toluene [periplasm] -> H+ [cytosol] + Toluene [extracellular space] | several | - | (AFOLCCFP_02570 and AFOLCCFP_03078 and AFOLCCFP_04136) or (AFOLCCFP_03482 and AFOLCCFP_03483 and AFOLCCFP_03484) | -